Path2Models BMID000000140993: Fluorobenzoate degradation
Organism: Planctomyces brasiliensis (strain ATCC 49424 / DSM 5305 / JCM 21570 / NBRC 103401 / IFAM 1448)
2 reactions and 1 gene.
The model assigns no subsystems; reactions are grouped by the KEGG pathway of their KEGG reaction, so a group may be only a fragment of its pathway. Arrows are two-way because the pipeline did not curate directions.

reaction | equation | compartment | EC | gene rule | PMID
4-fluoromuconolactone lactonohydrolase | H2O + 4-Fluoromuconolactone <-> 2 H(+) + maleylacetate + fluoride | intracellular | 3.1.1.45 | Plabr_4299 | -
5-fluoromuconolactone lactonohydrolase | H2O + 5-Fluoromuconolactone <-> 2 H(+) + maleylacetate + fluoride | intracellular | 3.1.1.45 | Plabr_4299 | -